Pyrimidine catabolism in Escherichia coli DEC4F
Subsystem of AGORA2 Escherichia coli DEC4F, a genome-scale metabolic model of Escherichia coli DEC4F, version 2.01. It holds 16 reactions and 18 genes.

- 2-Deoxy-5-hydroxymethylcytidine-5-diphosphate + ATP <-> 2-Deoxy-5-hydroxymethylcytidine-5-triphosphate + ADP in the cytosol. ATP:2-deoxy-5-hydroxymethylcytidine-5-diphosphate phosphotransferase, encoded by WP_000963837.1.
- cytosine + Water + proton -> Ammonium + uracil in the cytosol. Cytosine Deaminase (EC 3.5.4.1), encoded by BC56_RS23615 or WP_001301830.1.
- hydrogenphosphate + Uridine <-> alpha-D-Ribose 1-phosphate + uracil in the cytosol. Pyrimidine-Nucleoside Phosphorylase (Uracil) (EC 2.4.2.2, 2.4.2.3), encoded by WP_000045180.1 or BC56_RS00600.
- dCTP + 2 Water -> dUMP + Ammonium + Diphosphate in the cytosol. dCTP aminohydrolase (dUMP-forming), encoded by BC56_RS12130 or WP_000553550.1.
- dUMP + Water -> Deoxyuridine + hydrogenphosphate in the cytosol. 5-Nucleotidase (dUMP) (EC 3.1.3.5, 3.1.3.89), encoded by BC56_RS22910 or BC56_RS09550.
- 5,6-dihydrouracil + Water -> N-carbamoyl-beta-alaninate + proton in the cytosol. Dihydropyrimidinase (5, 6-Dihydrouracil) (EC 3.5.2.2), encoded by BC56_RS02835.
- 5,6-dihydrothymine + Water -> 3-Ureidoisobutyrate + proton in the cytosol. Dihydropyrimidinase (Dihydrothymine) (EC 3.5.2.2), encoded by BC56_RS02835.
- dUTP + Water -> dUMP + proton + Diphosphate in the cytosol. DUTP Diphosphatase (EC 3.6.1.-, 3.6.1.23, 3.6.1.9), encoded by (WP_000976070.1 or BC56_RS05300) or (WP_001281927.1 or BC56_RS07965 or WP_001301859.1).
- 5-Methylcytosine + Water + proton -> Ammonium + Thymine in the cytosol. 5-Methylcytosine aminohydrolase (EC 3.5.4.1), encoded by BC56_RS23615 or WP_001301830.1.
- hydrogenphosphate + Thymidine <-> 2-Deoxy-D-ribose 1-phosphate + Thymine in the cytosol. Thymidine Phosphorylase (EC 2.4.2.2, 2.4.2.4), encoded by BC56_RS01810 or WP_000477811.1.
- Water + UMP -> hydrogenphosphate + Uridine in the cytosol. 5-Nucleotidase (UMP) (EC 3.1.3.5), encoded by BC56_RS22910.
- dCMP + Water -> Deoxycytidine + hydrogenphosphate in the cytosol. 5-Nucleotidase (dCMP) (EC 3.1.3.5, 3.1.3.89), encoded by BC56_RS22910.
- Deoxycytidine + Water + proton -> Deoxyuridine + Ammonium in the cytosol. Deoxycytidine Deaminase (EC 3.5.4.5), encoded by (WP_000553550.1 or BC56_RS12130) or BC56_RS22650.
- CMP + Water -> Cytidine + hydrogenphosphate in the cytosol. 5-Nucleotidase (CMP) (EC 3.1.3.5, 3.1.3.91), encoded by BC56_RS22910.
- Cytidine + Water + proton -> Ammonium + Uridine in the cytosol. Cytidine Deaminase (EC 3.5.4.5), encoded by (BC56_RS12130 or WP_000553550.1) or BC56_RS22650.
- dTMP + Water -> hydrogenphosphate + Thymidine in the cytosol. 5-Nucleotidase (dTMP) (EC 3.1.3.35, 3.1.3.5, 3.1.3.89), encoded by BC56_RS22910.

Genes: WP_000963837.1, BC56_RS23615, WP_001301830.1, BC56_RS12130, WP_000553550.1, BC56_RS22650, BC56_RS02835, WP_000976070.1, BC56_RS05300, WP_001281927.1, BC56_RS07965, WP_001301859.1, BC56_RS22910, BC56_RS09550, WP_000045180.1, BC56_RS00600, BC56_RS01810, WP_000477811.1